Dialister invisus DSM 15470 (cgj-tang/MAMBO_MCMC_run): Lipopolysaccharide biosynthesis
Organism: Dialister invisus DSM 15470
4 reactions and 3 genes.
The model file names no subsystems; reactions are grouped by the subsystem or pathway that their identifiers have in BiGG, VMH, KEGG or MetaCyc, so a group may be only a fragment of its pathway.

1. 3-deoxy-D-manno-octulosonic acid transferase, EC 2.4.99.13
   CMP-3-deoxy-D-manno-octulosonate + KDO-lipid IV(A) <-> CMP + H+ + KDO(2)-lipid IV(A)  (cytosol)
   Genes: g.2571.peg.1427

2. 3-deoxy-D-manno-octulosonic-acid 8-phosphate synthease, reversible, EC 2.5.1.55
   D-Arabinose 5-phosphate + H2O + Phosphoenolpyruvate <-> 3-Deoxy-D-manno-octulosonate 8-phosphate + phosphate  (cytosol)
   Genes: g.2571.peg.1797

3. sedoheptulose 7-phosphate isomerase (reversible), EC 5.3.1.-
   Sedoheptulose 7-phosphate <-> D-Glycero-D-manno-heptose 7-phosphate  (cytosol)
   Genes: Unknown

4. dTDP-4-dehydrorhamnose reductase, reversible, EC 1.1.1.133
   dTDP-4-dehydro-6-deoxy-L-mannose(2-) + H+ + NADPH <-> dTDP-L-rhamnose + NADP+  (cytosol)
   Genes: Unknown